Pathway: Porphyrin metabolism - Bacillus sp. KICET-1
KEGG pathway baki00860
Organism: Bacillus sp. KICET-1
Derived from the reference map by orthology, which does not show that the pathway is active here.
Only part of this genome's gene assignments is listed here.
Class: Metabolism > Metabolism of cofactors and vitamins

Porphyrins are a group of chemical compounds with the backbone ring structure consisting of four linked pyrrole units. Metal complexes of porphyrins, as well as those of corrinoids with the one-carbon shorter ring structure, play important biological roles. They include iron-containing heme, magnesium-containing chlorophyll, nickel-containing coenzyme F430 and cobalt-containing cobamide (such as vitamin B12 coenzyme) as shown in this map.

Reactions
- L-Glutamyl-tRNA(Glu) => (S)-4-Amino-5-oxopentanoate. L-Glutamyl-tRNA(Glu) + NADPH + H+ <=> (S)-4-Amino-5-oxopentanoate + tRNA(Glu) + NADP+ (R04109, EC 1.2.1.70). Catalysed by glutamyl-tRNA reductase: hemA (OVA33_11130).
- Porphobilinogen => Hydroxymethylbilane. 4 Porphobilinogen + H2O <=> Hydroxymethylbilane + 4 Ammonia (R00084, EC 2.5.1.61). Catalysed by hydroxymethylbilane synthase: hemC (OVA33_11140).
- Uroporphyrinogen III => Coproporphyrinogen III. Uroporphyrinogen III <=> Coproporphyrinogen III + 4 CO2 (R03197, EC 4.1.1.37). Catalysed by uroporphyrinogen decarboxylase: hemE (OVA33_19795).
- Uroporphyrinogen I => Coproporphyrinogen I. Uroporphyrinogen I <=> Coproporphyrinogen I + 4 CO2 (R04972, EC 4.1.1.37). Catalysed by uroporphyrinogen decarboxylase: hemE.
- Heme => Heme O. Heme + H2O + trans,trans-Farnesyl diphosphate <=> Heme O + Diphosphate (R07411, EC 2.5.1.141). Catalysed by heme o synthase: cyoE (OVA33_17295).
